L-isoleucine biosynthesis V in an organism or community that the file does not name
Subsystem of C_comes_ATCC27758 (cumbof/muODE), a genome-scale metabolic model of an organism or community that the file does not name. It holds 6 reactions and 2 genes.

1. Acetate:CoA ligase (AMP-forming), EC 6.2.1.1
   ATP + CoA + Acetate → H+ + AMP + PPi + Acetyl-CoA  (cytosol)
   Genes: NZ_DS499516_1_15

2. ATP:acetate adenylyltransferase, EC 6.2.1.1
   ATP + Acetate → PPi + Acetyl adenylate  (cytosol)
   Genes: NZ_DS499516_1_15

3. acetyl adenylate:CoA acetyltransferase, EC 6.2.1.1
   CoA + Acetyl adenylate → H+ + AMP + Acetyl-CoA  (cytosol)
   Genes: NZ_DS499516_1_15

4. L-Leucine:2-oxoglutarate aminotransferase, EC 2.6.1.42
   2-Oxoglutarate + L-Leucine ⇌ L-Glutamate + 4MOP  (cytosol)
   Genes: NZ_DS499545_1_27

5. L-Valine:2-oxoglutarate aminotransferase, EC 2.6.1.42
   2-Oxoglutarate + L-Valine ⇌ L-Glutamate + 3-Methyl-2-oxobutanoate  (cytosol)
   Genes: NZ_DS499545_1_27

6. L-Isoleucine:2-oxoglutarate aminotransferase, EC 2.6.1.42
   2-Oxoglutarate + L-Isoleucine ⇌ L-Glutamate + 3MOP  (cytosol)
   Genes: NZ_DS499545_1_27